CBE_2026 (Harry-Pollitt/cbe_draft_gem): Glyoxylate Metabolism
Organism: an organism or community that the file does not name
3 reactions and 3 genes.
The model file names no subsystems; reactions are grouped by the subsystem or pathway that their identifiers have in BiGG, VMH, KEGG or MetaCyc, so a group may be only a fragment of its pathway.

reaction | equation | compartment | EC | gene rule | PMID
GLYCK: Glycerate kinase | ATP + (R)-Glycerate → 3-Phospho-D-glycerate + ADP + H+ | cytosol | 2.7.1.31 | LKBDOH_04514 | -
GLYCLTDx: Glycolate dehydrogenase (NAD) | Glyoxylate + H+ + Nicotinamide adenine dinucleotide - reduced → Glycolate + Nicotinamide adenine dinucleotide | cytosol | 1.1.99.14, 1.1.1.26, 1.1.1.29, 1.1.1.81, 1.1.1.8, 1.1.1.28, 1.1.1.79 | LKBDOH_00145 or LKBDOH_01046 | -
GLYCLTDy: Glycolate dehydrogenase (NADP) | Glyoxylate + H+ + Nicotinamide adenine dinucleotide phosphate - reduced → Glycolate + Nicotinamide adenine dinucleotide phosphate | cytosol | 1.1.1.26, 1.1.1.21, 1.1.1.79 | LKBDOH_01046 | -

Genes: LKBDOH_04514, LKBDOH_00145, LKBDOH_01046